# Cardiolipin Biosynthesis CL(18:3(6Z,9Z,12Z)/18:3(9Z,12Z,15Z)/20:4(5Z,8Z,11Z,14Z)/20:4(8Z,11Z,14Z,17Z)) (SMP0086447, PW087466)

Organism: Caenorhabditis elegans
Category: Metabolite Pathway / Metabolic

## Description
Cardiolipin (CL) is an important component of the inner mitochondrial membrane where it constitutes about 20% of the total lipid composition. It is essential for the optimal function of numerous enzymes that are involved in mitochondrial energy metabolism (Wikipedia). Cardiolipin biosynthesis occurs mainly in the mitochondria, but there also exists an alternative synthesis route for CDP-diacylglycerol that takes place in the endoplasmic reticulum. This second route may supplement this pathway. All membrane-localized enzymes are coloured dark green in the image. First, dihydroxyacetone phosphate (or glycerone phosphate) from glycolysis is used by the cytosolic enzyme glycerol-3-phosphate dehydrogenase [NAD(+)] to synthesize sn-glycerol 3-phosphate. Second, the mitochondrial outer membrane enzyme glycerol-3-phosphate acyltransferase esterifies an acyl-group to the sn-1 position of sn-glycerol 3-phosphate to form 1-acyl-sn-glycerol 3-phosphate (lysophosphatidic acid or LPA). Third, the enzyme 1-acyl-sn-glycerol-3-phosphate acyltransferase converts LPA into phosphatidic acid (PA or 1,2-diacyl-sn-glycerol 3-phosphate) by esterifying an acyl-group to the sn-2 position of the glycerol backbone. PA is then transferred to the inner mitochondrial membrane to continue cardiolipin synthesis. Fourth, magnesium-dependent phosphatidate cytidylyltransferase catalyzes the conversion of PA into CDP-diacylglycerol. Fifth, CDP-diacylglycerol--glycerol-3-phosphate 3-phosphatidyltransferase synthesizes phosphatidylglycerophosphate (PGP). Sixth, phosphatidylglycerophosphatase and protein-tyrosine phosphatase dephosphorylates PGP to form phosphatidylglycerol (PG). Last, cardiolipin synthase catalyzes the synthesis of cardiolipin by transferring a phosphatidyl group from a second CDP-diacylglycerol to PG.

## Proteins
Probable glycerol-3-phosphate dehydrogenase 2 (gpdh-2, P34517); Probable cardiolipin synthase (CMP-forming) (crls-1, O01916); Uncharacterized protein (F13D11.3, Q19388); CDP-diacylglycerol--glycerol-3-phosphate 3-phosphatidyltransferase (pgs-1, Q9BL79); Phosphatidate cytidylyltransferase (cdgs-1, P53439); Putative 1-acyl-sn-glycerol-3-phosphate acyltransferase acl-1 (acl-1, Q93841); Probable glycerol-3-phosphate acyltransferase, mitochondrial (acl-6, Q22949)

## Metabolites
CDP-DG(18:3(6Z,9Z,12Z)/18:3(9Z,12Z,15Z)); CDP-DG(20:4(5Z,8Z,11Z,14Z)/20:4(8Z,11Z,14Z,17Z)); CL(18:3(6Z,9Z,12Z)/18:3(9Z,12Z,15Z)/20:4(5Z,8Z,11Z,14Z)/20:4(8Z,11Z,14Z,17Z)); Coenzyme A; Cytidine monophosphate; Cytidine triphosphate; Dihydroxyacetone phosphate; Glycerol 3-phosphate; Hydrogen Ion; LPA(18:3(6Z,9Z,12Z)/0:0); NAD; NADH; PA(18:3(6Z,9Z,12Z)/18:3(9Z,12Z,15Z)); PG(18:3(6Z,9Z,12Z)/18:3(9Z,12Z,15Z)); PGP(18:3(6Z,9Z,12Z)/18:3(9Z,12Z,15Z)); Phosphate; Pyrophosphate; Water; alpha-Linolenoyl-CoA; gamma-Linolenoyl-CoA

## Reactions and transport
1. NADH + Dihydroxyacetone phosphate + Hydrogen Ion => NAD + Glycerol 3-phosphate; catalysed by Glycerol-3-phosphate dehydrogenase [NAD(+)], cytoplasmic (gpdh-2)
2. gamma-Linolenoyl-CoA + Glycerol 3-phosphate => Coenzyme A + LPA(18:3(6Z,9Z,12Z)/0:0); catalysed by Probable glycerol-3-phosphate acyltransferase, mitochondrial (acl-6)
3. alpha-Linolenoyl-CoA + LPA(18:3(6Z,9Z,12Z)/0:0) => Coenzyme A + PA(18:3(6Z,9Z,12Z)/18:3(9Z,12Z,15Z)); catalysed by Putative 1-acyl-sn-glycerol-3-phosphate acyltransferase acl-1 (acl-1)
4. Transport: PA(18:3(6Z,9Z,12Z)/18:3(9Z,12Z,15Z)) [Mitochondrial Outer Membrane] => PA(18:3(6Z,9Z,12Z)/18:3(9Z,12Z,15Z)) [Mitochondrial Inner Membrane]
5. Cytidine triphosphate + PA(18:3(6Z,9Z,12Z)/18:3(9Z,12Z,15Z)) => CDP-DG(18:3(6Z,9Z,12Z)/18:3(9Z,12Z,15Z)) + Pyrophosphate; catalysed by Phosphatidate cytidylyltransferase (cdgs-1); EC 2.7.7.41
6. CDP-DG(18:3(6Z,9Z,12Z)/18:3(9Z,12Z,15Z)) + Glycerol 3-phosphate => Cytidine monophosphate + PGP(18:3(6Z,9Z,12Z)/18:3(9Z,12Z,15Z)); catalysed by CDP-diacylglycerol--glycerol-3-phosphate 3-phosphatidyltransferase (pgs-1); EC 2.7.8.5
7. Water + PGP(18:3(6Z,9Z,12Z)/18:3(9Z,12Z,15Z)) => PG(18:3(6Z,9Z,12Z)/18:3(9Z,12Z,15Z)) + Phosphate; catalysed by Uncharacterized protein (F13D11.3)
8. PG(18:3(6Z,9Z,12Z)/18:3(9Z,12Z,15Z)) + CDP-DG(20:4(5Z,8Z,11Z,14Z)/20:4(8Z,11Z,14Z,17Z)) => Cytidine monophosphate + CL(18:3(6Z,9Z,12Z)/18:3(9Z,12Z,15Z)/20:4(5Z,8Z,11Z,14Z)/20:4(8Z,11Z,14Z,17Z)); catalysed by Probable cardiolipin synthase (CMP-forming) (crls-1)

## Linked pathways
Glycolysis via Dihydroxyacetone phosphate

## References
PMID 22409430, PMID 28978773, PMID 26121959, PMID 7906398, PMID 9851916, PMID 24449268